One subsystem of AGORA2 Helicobacter pylori India7, a genome-scale metabolic model of Helicobacter pylori India7, version 2.01: 13 reactions and 21 genes.
Reactions are grouped by the subsystem they have in other AGORA2 strains.

1. Acetyl Coenzyme A C-Acetyltransferase, EC 2.3.1.9
   2 Acetyl-CoA <-> Acetoacetyl-CoA + Coenzyme A  (cytoplasm)
   Genes: HPIN_RS03090 or WP_001006963.1 or HPIN_RS03090

2. 2-Aminomuconate Reductase, EC 1.5.1.-
   2-aminomuconate(2-) + Water + proton + Nicotinamide adenine dinucleotide phosphate - reduced -> 2-oxoadipate(2-) + Nicotinamide adenine dinucleotide phosphate + Ammonium  (cytoplasm)
   Genes: WP_001169358.1

3. anthranilate synthase, EC 4.1.3.27
   chorismate + L-glutamine -> anthranilate + L-glutamate + proton + Pyruvate  (cytoplasm)
   Genes: 907238.3.1342_2.peg or 907238.3.1343_1.peg

4. anthranilate phosphoribosyltransferase, EC 2.4.2.18
   anthranilate + 5-Phospho-alpha-D-ribose 1-diphosphate -> Diphosphate + N-(5-Phospho-D-ribosyl)anthranilate  (cytoplasm)
   Genes: 907238.3.1341_5.peg

5. phosphoribosylanthranilate isomerase, EC 5.3.1.24
   N-(5-Phospho-D-ribosyl)anthranilate <-> 1-(2-Carboxyphenylamino)-1-deoxy-D-ribulose 5-phosphate  (cytoplasm)
   Genes: 907238.3.1340_9_6.peg

6. indole-3-glycerol-phosphate synthase, EC 4.1.1.48
   1-(2-Carboxyphenylamino)-1-deoxy-D-ribulose 5-phosphate + proton -> C-(3-Indolyl)-glycerol 3-phosphate + Carbon dioxide + Water  (cytoplasm)
   Genes: 907238.3.1340_9_6.peg or 907238.3.249_9.peg

7. tryptophan synthase (indoleglycerol phosphate), EC 4.2.1.20
   C-(3-Indolyl)-glycerol 3-phosphate + L-serine -> Glyceraldehyde 3-phosphate + Water + L-tryptophan  (cytoplasm)
   Genes: 907238.3.1338_10.peg or 907238.3.1339_11.peg

8. (1S,2R)-1-C-(indol-3-yl)glycerol 3-phosphate, EC 4.2.1.20
   C-(3-Indolyl)-glycerol 3-phosphate <-> Glyceraldehyde 3-phosphate + Indole  (cytoplasm)
   Genes: (HPIN_RS06465 and HPIN_RS06460) or HPIN_RS00800

9. tryptophan synthase (indole), EC 4.2.1.122, 4.2.1.20
   Indole + L-serine -> Water + L-tryptophan  (cytoplasm)
   Genes: (HPIN_RS06460 and HPIN_RS06465) or HPIN_RS00800

10. anthranilate synthase 2, EC 4.1.3.27
   chorismate + Ammonium -> anthranilate + Water + proton + Pyruvate  (cytoplasm)
   Genes: HPIN_RS06485 and HPIN_RS06480

11. 5-(2-Formylethyl)-4,6-dihydroxypicolinate: NADP+ Oxidoreductase
   5-(beta-Formylethyl)-4,6-dihydroxypicolinate + Water + Nicotinamide adenine dinucleotide phosphate <-> 5-(beta-Carboxyethyl)-4,6-dihydroxypicolinate + 2 proton + Nicotinamide adenine dinucleotide phosphate - reduced  (cytoplasm)
   Genes: WP_000860945.1 or HPIN_RS05980

12. 5-(2-Formylethyl)-4,6-dihydroxypicolinate: NAD+ Oxidoreductase
   5-(beta-Formylethyl)-4,6-dihydroxypicolinate + Water + Nicotinamide adenine dinucleotide <-> 5-(beta-Carboxyethyl)-4,6-dihydroxypicolinate + 2 proton + Nicotinamide adenine dinucleotide - reduced  (cytoplasm)
   Genes: HPIN_RS05980 or WP_000860945.1

13. Catalase, EC 1.11.1.6
   2 3-hydroxyanthranilate + 4 O2 -> Cinnavalininate + 2 Hydrogen peroxide + 4 proton + 2 superoxide  (cytoplasm)
   Genes: HPIN_RS02185 or WP_000719570.1 or WP_000247367.1 or HPIN_RS02140

Genes: HPIN_RS03090, WP_001006963.1, WP_001169358.1, 907238.3.1341_5.peg, 907238.3.1342_2.peg, 907238.3.1343_1.peg, HPIN_RS06485, HPIN_RS06480, WP_000860945.1, HPIN_RS05980, HPIN_RS02185, WP_000719570.1, WP_000247367.1, HPIN_RS02140, 907238.3.1340_9_6.peg, 907238.3.249_9.peg, 907238.3.1338_10.peg, 907238.3.1339_11.peg, HPIN_RS06460, HPIN_RS06465, HPIN_RS00800

Subsystem: Tryptophan metabolism